671267.0 (lanl/friendlyNets): Reactions with no subsystem (part 1 of 2)
Organism: Phocaeicola sartorii
244 reactions and 224 genes.

1. FACOAL160(ISO) (rxn05250_c0), EC 6.2.1.3
   fa6 + ATP + CoA => AMP + fa6coa + PPi  (cytosol)
   Genes: EOS11345.1 or EOS12050.1 or EOS12482.1 or EOS12752.1 or EOS09452.1 or EOS12364.1

2. isohexadecanoyl-lipoteichoic acid synthesis (n=24), linked, unsubstituted (rxn10297_c0), EC 2.7.8.12
   24 CDPglycerol + Diglucosyl-1,2 diisohexadecanoylglycerol <=> Isohexadecanoyllipoteichoic acid (n=24), linked, unsubstituted + 24 CMP + 24 H+  (cytosol)
   Genes: EOS14906.1

3. isohexadecanoyl-lipoteichoic acid synthesis (n=24), linked, glucose substituted (rxn10306_c0), EC 2.4.1.52
   24 UDP-glucose + Isohexadecanoyllipoteichoic acid (n=24), linked, unsubstituted <=> Isohexadecanoyllipoteichoic acid (n=24), linked, glucose substituted + 24 UDP  (cytosol)
   Genes: EOS13064.1 or EOS12190.1

4. isohexadecanoyl-lipoteichoic acid synthesis (n=24), linked, N-acetylglucosamine substituted (rxn10315_c0), EC 2.7.8.-
   24 UDP-N-acetylglucosamine + Isohexadecanoyllipoteichoic acid (n=24), linked, unsubstituted <=> Isohexadecanoyllipoteichoic acid (n=24), linked, N-acetyl-D-glucosamine + 24 UDP  (cytosol)
   Genes: EOS08970.1 or EOS09571.1

5. [Acyl-carrier-protein] acetyltransferase (rxn05457_c0)
   Myristoyl-ACP + CoA <=> Myristoyl-CoA + ACP  (cytosol)
   Genes: EOS12174.1

6. stearyl-ACP:[acyl-carrier-protein] transferase (rxn05459_c0), EC 2.3.1.3
   Octodecanoyl-ACP + CoA + H+ <=> strcoa + ACP  (cytosol)
   Genes: EOS12174.1 or EOS13577.1

7. acyl-[acyl-carrier-protein] synthetase  (n-C16:1) (rxn08017_c0), EC 6.2.1.20
   hexadecenoate + ATP + ACP => Hexadecenoyl-ACP + PPi + AMP + 2 H+  (cytosol)
   Genes: EOS16495.1 or EOS16465.1 or EOS12481.1 or EOS16471.1

8. laurate-[acyl-carrier-protein] ligase (rxn08020_c0), EC 6.2.1.20
   ATP + ddca + ACP => PPi + AMP + H+ + Dodecanoyl-ACP  (cytosol)
   Genes: EOS16495.1 or EOS16465.1 or EOS12481.1 or EOS16471.1

9. glycerol-3-phosphate acyltransferase (C12:0) (rxn08546_c0), EC 2.3.1.15
   Glycerol-3-phosphate + Dodecanoyl-ACP => 1-dodecanoyl-sn-glycerol 3-phosphate + ACP  (cytosol)
   Genes: EOS16495.1 or EOS16465.1 or EOS12481.1 or EOS16471.1

10. acyl-[acyl-carrier-protein] synthetase  (n-C14:1) (rxn08015_c0), EC 6.2.1.20
   tetradecenoate + ATP + ACP => PPi + AMP + 2 H+ + Tetradecenoyl-ACP  (cytosol)
   Genes: EOS16495.1 or EOS16465.1 or EOS12481.1 or EOS16471.1

11. glycerol-3-phosphate acyltransferase (C14:1) (rxn08548_c0), EC 2.3.1.15
   Tetradecenoyl-ACP + 2 H+ + Glycerol-3-phosphate => 1-tetradec-7-enoyl-sn-glycerol 3-phosphate + ACP  (cytosol)
   Genes: EOS16495.1 or EOS16465.1 or EOS12481.1 or EOS16471.1

12. biomass (bio1)
   0.00280616 Heme + 0.0250106 Peptidoglycan polymer (n subunits) + 0.00280616 Siroheme + 0.0311453 Phosphatidylglycerol dioctadecanoyl + 0.0250106 core oligosaccharide lipid A + 0.00280616 Ca2+ + 0.0311453 Stearoylcardiolipin (B. subtilis) + 0.00280616 Calomide + 0.00280616 Tetrahydrofolate + 0.00280616 Ubiquinone-8 + 0.00280616 Fe2+ + 0.00280616 Menaquinone 8 + 0.00280616 Riboflavin + 0.00280616 NAD + 40.1102 ATP + 0.219088 L-Glutamate + 0.0908319 UTP + 0.00280616 FMN + 0.00280616 Spermidine + 0.00280616 CoA + 0.0311453 phosphatidylethanolamine dioctadecanoyl + 0.00280616 Sulfate + 0.427934 L-Alanine + DNA replication + 0.00280616 Mn2+ + 0.00280616 Zn2+ + 0.211073 L-Threonine + 0.00280616 10-Formyltetrahydrofolate + 0.00280616 Pyridoxal phosphate + 0.00280616 BIOT + 0.00280616 ACP + 0.246697 L-Arginine + 0.00280616 S-Adenosyl-L-methionine + 0.0157642 TTP + Protein biosynthesis + 0.135407 GTP + 0.375389 L-Leucine + 0.00280616 GSH + 0.00280616 Co2+ + 0.00280616 Cu2+ + 0.200831 L-Aspartate + 0.184355 L-Proline + 0.0841036 CTP + 0.00280616 2-Demethylmenaquinone 8 + 0.241799 L-Isoleucine + 0.219088 L-Glutamine + 0.00280616 NADP + 0.00280616 5-Methyltetrahydrofolate + 0.50987 Glycine + 0.154519 L-Phenylalanine + RNA transcription + 0.00280616 Putrescine + 0.0162769 dCTP + 0.200831 L-Asparagine + 0.127801 L-Methionine + 0.00280616 UDP-N-acetylglucosamine + 0.0157642 dATP + 0.00280616 Cl- + 0.352233 L-Valine + 0.0250106 Bactoprenyl diphosphate + 0.120677 L-Tyrosine + 0.0472019 L-Tryptophan + 0.0162769 dGTP + 0.00280616 fe3 + 0.0761465 L-Cysteine + 0.00280616 TPP + 0.0792636 L-Histidine + 35.5403 H2O + 0.00280616 FAD + 0.179456 L-Serine + 0.00280616 K+ + 0.285438 L-Lysine + 0.00280616 Mg => 0.00280616 apo-ACP + Biomass + 0.0250106 Peptidoglycan polymer (n-1 subunits) + 40 ADP + 40 H+ + 0.4846 PPi + 39.9972 Phosphate + 0.00280616 Dimethylbenzimidazole + 0.00280616 Cobinamide  (cytosol)

13. Peptidoglycan subunit synthesis (rxn10199_c0)
   Undecaprenyl-diphospho-N-acetylmuramoyl--N-acetylglucosamine-L-ala-D-glu-meso-2-6-diaminopimeloyl-D-ala-D-ala + Peptidoglycan polymer (n-1 subunits) => Bactoprenyl diphosphate + Peptidoglycan polymer (n subunits)  (cytosol)

14. DNA replication (rxn13783_c0)
   => DNA replication  (cytosol)
   Genes: (EOS14648.1 and EOS12042.1 and (EOS08156.1 or EOS13459.1) and EOS09380.1 and EOS14699.1 and EOS11333.1 and EOS10259.1 and EOS10247.1 and EOS13826.1 and EOS09863.1 and EOS11995.1) or EOS15054.1 or EOS16384.1

15. aminopeptidase (rxn12637_c0), EC 3.4.13.18
   gly-asp-L + H2O <=> Glycine + L-Aspartate  (cytosol)
   Genes: EOS14817.1 or EOS10223.1 or EOS11629.1 or EOS11629.1 or EOS15225.1 or EOS15226.1

16. Gly-Phe aminopeptidase (rxn12846_c0), EC 3.4.11.2
   Gly-Phe + H2O <=> L-Phenylalanine + Glycine  (cytosol)
   Genes: EOS14817.1 or EOS10223.1 or EOS11629.1 or EOS11629.1 or EOS15225.1 or EOS15226.1

17. aminopeptidase (rxn12641_c0), EC 3.4.13.18
   L-alanylglycine + H2O <=> L-Alanine + Glycine  (cytosol)
   Genes: EOS14817.1 or EOS10223.1 or EOS11629.1 or EOS11629.1 or EOS15225.1 or EOS15226.1

18. Gly-Try aminopeptidase (rxn12847_c0), EC 3.4.11.2
   Gly-Tyr + H2O <=> L-Tyrosine + Glycine  (cytosol)
   Genes: EOS14817.1 or EOS10223.1 or EOS11629.1 or EOS11629.1 or EOS15225.1 or EOS15226.1

19. aminopeptidase (rxn12646_c0), EC 3.4.13.18
   Gly-Gln + H2O <=> Glycine + L-Glutamine  (cytosol)
   Genes: EOS14817.1 or EOS10223.1 or EOS11629.1 or EOS11629.1 or EOS15225.1 or EOS15226.1

20. Gly-Cys aminopeptidase (rxn12844_c0), EC 3.4.11.2
   Gly-Cys + H2O <=> Glycine + L-Cysteine  (cytosol)
   Genes: EOS14817.1 or EOS10223.1 or EOS11629.1 or EOS11629.1 or EOS15225.1 or EOS15226.1

21. methionyl aminopeptidase (rxn12634_c0)
   gly-glu-L + H2O <=> L-Glutamate + Glycine  (cytosol)
   Genes: EOS14817.1 or EOS10223.1 or EOS11629.1 or EOS11629.1 or EOS15225.1 or EOS15226.1

22. 10-Formyltetrahydrofolate:L-glutamate ligase (ADP-forming) (rxn01210_c0), EC 6.3.2.12, 6.3.2.17
   10-Formyltetrahydrofolate + ATP + L-Glutamate => 10-Formyl-THF-L-glutamate + ADP + Phosphate + H+  (cytosol)
   Genes: EOS11888.1 and EOS11888.1

23. methionyl aminopeptidase (rxn12640_c0)
   ala-L-glu-L + H2O <=> L-Glutamate + L-Alanine  (cytosol)
   Genes: EOS14817.1 or EOS10223.1 or EOS11629.1 or EOS11629.1 or EOS15225.1 or EOS15226.1

24. methionyl aminopeptidase (rxn12644_c0)
   ala-L-Thr-L + H2O <=> L-Threonine + L-Alanine  (cytosol)
   Genes: EOS14817.1 or EOS10223.1 or EOS11629.1 or EOS11629.1 or EOS15225.1 or EOS15226.1

25. aminopeptidase (rxn12639_c0), EC 3.4.13.18
   Ala-Gln + H2O <=> L-Alanine + L-Glutamine  (cytosol)
   Genes: EOS14817.1 or EOS10223.1 or EOS11629.1 or EOS11629.1 or EOS15225.1 or EOS15226.1

26. aminopeptidase (rxn12633_c0), EC 3.4.13.18
   ala-L-asp-L + H2O <=> L-Alanine + L-Aspartate  (cytosol)
   Genes: EOS14817.1 or EOS10223.1 or EOS11629.1 or EOS11629.1 or EOS15225.1 or EOS15226.1

27. aminopeptidase (rxn12642_c0), EC 3.4.13.18
   Ala-His + H2O <=> L-Alanine + L-Histidine  (cytosol)
   Genes: EOS14817.1 or EOS10223.1 or EOS11629.1 or EOS11629.1 or EOS15225.1 or EOS15226.1

28. methionyl aminopeptidase (rxn12636_c0)
   met-L-ala-L + H2O + H+ <=> L-Alanine + L-Methionine  (cytosol)
   Genes: EOS14817.1 or EOS10223.1 or EOS11629.1 or EOS11629.1 or EOS15225.1 or EOS15226.1

29. L-methionine:thioredoxin-disulfide S-oxidoreductase [L-methionine (R)-S-oxide-forming] (rxn07439_c0), EC 1.8.4.14
   H2O + L-Methionine + trdox <=> L-Methionine (R)-S-oxide + trdrd  (cytosol)
   Genes: EOS12288.1

30. O3-acetyl-L-serine:thiosulfate 2-amino-2-carboxyethyltransferase (reducing, L-cysteine-forming) (rxn05733_c0), EC 2.5.1.47, 2.5.1.49
   H2S2O3 + O-Acetyl-L-serine + trdrd => Acetate + Sulfite + H+ + L-Cysteine + trdox  (cytosol)
   Genes: EOS09231.1

31. hydrogen peroxide reductase (thioredoxin) (rxn09296_c0), EC 1.11.1.-
   H2O2 + trdrd => 2 H2O + trdox  (cytosol)
   Genes: EOS11838.1

32. aminopeptidase (rxn12635_c0), EC 3.4.13.18
   Gly-Met + H2O <=> Glycine + L-Methionine  (cytosol)
   Genes: EOS14817.1 or EOS10223.1 or EOS11629.1 or EOS11629.1 or EOS15225.1 or EOS15226.1

33. Gly-Leu aminopeptidase (rxn12845_c0), EC 3.4.11.2
   Gly-Leu + H2O <=> Glycine + L-Leucine  (cytosol)
   Genes: EOS14817.1 or EOS10223.1 or EOS11629.1 or EOS11629.1 or EOS15225.1 or EOS15226.1

34. methionyl aminopeptidase (rxn12645_c0)
   gly-asn-L + H2O <=> Glycine + L-Asparagine  (cytosol)
   Genes: EOS14817.1 or EOS10223.1 or EOS11629.1 or EOS11629.1 or EOS15225.1 or EOS15226.1

35. Sulfate adenyltransferase (rxn09240_c0)
   GTP + Sulfate + H2O + ATP => GDP + APS + Phosphate + PPi + H+  (cytosol)
   Genes: EOS09240.1 and EOS09241.1

36. O-Succinylbenzoyl-CoA 1,4-dihydroxy-2-naphthoate-lyase (rxn02898_c0), EC 4.1.3.36
   Succinylbenzoyl-CoA => CoA + 1-4-Dihydroxy-2-naphthoate  (cytosol)
   Genes: EOS11822.1

37. 1-tetradecanoyl-sn-glycerol 3-phosphate O-acyltransferase (n-C14:0) (rxn08084_c0), EC 2.3.1.51
   1-tetradecanoyl-sn-glycerol 3-phosphate + H+ + Myristoyl-ACP => 1,2-ditetradecanoyl-sn-glycerol 3-phosphate + ACP  (cytosol)
   Genes: EOS11989.1

38. CDP-diacylglycerol synthetase (n-C14:0) (rxn08307_c0), EC 2.7.7.41
   CTP + 1,2-ditetradecanoyl-sn-glycerol 3-phosphate => PPi + H+ + CDP-1,2-ditetradecanoylglycerol  (cytosol)
   Genes: EOS09346.1

39. Phosphatidylserine syntase (n-C14:0) (rxn09206_c0), EC 2.7.8.8
   CDP-1,2-ditetradecanoylglycerol + L-Serine => phosphatidylserine ditetradecanoyl + CMP + 2 H+  (cytosol)
   Genes: EOS09382.1

40. Phosphatidylserine decarboxylase (n-C14:0) (rxn09198_c0), EC 4.1.1.65
   2 H+ + phosphatidylserine ditetradecanoyl => phosphatidylethanolamine ditetradecanoyl + CO2  (cytosol)
   Genes: EOS09381.1

41. Lactose galactohydrolase (rxn00816_c0), EC 3.2.1.108, 3.2.1.23
   LACT + H2O <=> Galactose + D-Glucose  (cytosol)
   Genes: EOS15004.1 or EOS09297.1 or EOS09312.1 or EOS09428.1 or EOS16158.1 or EOS13739.1 or EOS09929.1 or EOS11594.1 or EOS09314.1 or EOS13736.1 or EOS09882.1 or EOS09227.1 or EOS16651.1 or EOS11595.1 or EOS16654.1 or EOS11921.1 or EOS11639.1 or EOS13422.1 or EOS16453.1 or EOS14670.1 or EOS09919.1 or EOS14899.1 or EOS09923.1 or EOS11324.1 or EOS13738.1 or EOS13836.1 or EOS08846.1 or EOS11315.1 or EOS11378.1 or EOS16653.1

42. Maltodextrin glucosidase (maltopentaose) (rxn08934_c0)
   Maltopentaose + H2O <=> Maltotetraose + D-Glucose  (cytosol)
   Genes: EOS11999.1 or EOS12169.1 or EOS11390.1

43. Maltodextrin glucosidase (maltohexaose) (rxn08935_c0)
   H2O + Maltohexaose <=> D-Glucose + Maltopentaose  (cytosol)
   Genes: EOS11999.1 or EOS12169.1 or EOS11390.1

44. D-glucose aldose-ketose-isomerase (rxn00223_c0), EC 5.3.1.5
   D-Glucose <=> D-Fructose  (cytosol)
   Genes: EOS12208.1

45. ATP:D-fructose 6-phosphotransferase (rxn00547_c0), EC 2.7.1.1, 2.7.1.4
   D-Fructose + ATP => ADP + H+ + D-fructose-6-phosphate  (cytosol)
   Genes: EOS08769.1 or EOS15223.1

46. D-mannose-6-phosphate aldose-ketose-isomerase (rxn00559_c0), EC 5.3.1.8
   D-mannose-6-phosphate <=> D-fructose-6-phosphate  (cytosol)
   Genes: EOS09980.1

47. D-glucose-6-phosphate aldose-ketose-isomerase (rxn00558_c0), EC 5.3.1.9
   D-glucose-6-phosphate <=> D-fructose-6-phosphate  (cytosol)
   Genes: EOS13450.1

48. Amylomaltase (maltohexaose) (rxn08129_c0), EC 2.4.1.25
   Maltose + Maltohexaose <=> Maltoheptaose + D-Glucose  (cytosol)
   Genes: EOS14697.1

49. Maltodextrin phosphorylase (maltopentaose) (rxn08941_c0)
   Phosphate + Maltopentaose <=> Glucose-1-phosphate + Maltotetraose  (cytosol)
   Genes: EOS10385.1

50. 1,4-alpha-glucan-branching enzyme (rxn05740_c0)
   Glycogen + Phosphate <=> glycogen(n-1) + Glucose-1-phosphate  (cytosol)
   Genes: EOS10385.1

51. Maltodextrin phosphorylase (maltohexaose) (rxn08942_c0)
   Phosphate + Maltohexaose <=> Glucose-1-phosphate + Maltopentaose  (cytosol)
   Genes: EOS10385.1

52. diacylglycerol kinase (n-C14:1) (rxn08296_c0), EC 2.7.1.107
   1,2-Diacyl-sn-glycerol ditetradec-7-enoyl + ATP => 1,2-ditetradec-7-enoyl-sn-glycerol 3-phosphate + ADP  (cytosol)
   Genes: EOS11848.1

53. CDP-diacylglycerol synthetase (n-C14:1) (rxn08308_c0), EC 2.7.7.41
   CTP + 1,2-ditetradec-7-enoyl-sn-glycerol 3-phosphate => CDP-1,2-ditetradec-7-enoylglycerol + PPi + H+  (cytosol)
   Genes: EOS09346.1

54. Phosphatidylserine syntase (n-C14:1) (rxn09207_c0), EC 2.7.8.8
   L-Serine + CDP-1,2-ditetradec-7-enoylglycerol => CMP + 2 H+ + phosphatidylserine ditetradec-7-enoyl  (cytosol)
   Genes: EOS09382.1

55. Phosphatidylserine decarboxylase (n-C14:1) (rxn09199_c0), EC 4.1.1.65
   phosphatidylserine ditetradec-7-enoyl + 2 H+ => phosphatidylethanolamine ditetradec-7-enoyl + CO2  (cytosol)
   Genes: EOS09381.1

56. anteisoheptadecanoyl-Diacylglycerol kinase (rxn10254_c0), EC 2.7.1.107
   1,2-Dianteisoheptadecanoyl-sn-glycerol + ATP <=> 1,2-dianteisoheptadecanoyl-sn-glycerol 3-phosphate + ADP  (cytosol)
   Genes: EOS11848.1

57. anteisoheptadecanoyl-phosphatidate cytidylyltransferase (rxn10221_c0), EC 2.7.7.41
   CTP + 1,2-dianteisoheptadecanoyl-sn-glycerol 3-phosphate => PPi + H+ + CDP-1,2-dianteisoheptadecanoylglycerol  (cytosol)
   Genes: EOS09346.1

58. anteisoheptadecanoyl-CDPdiacylglycerol-serine O-phosphatidyltransferase (rxn10227_c0), EC 2.7.8.8
   CDP-1,2-dianteisoheptadecanoylglycerol + L-Serine => Dianteisoheptadecanoylphosphatidylserine + CMP + 2 H+  (cytosol)
   Genes: EOS09382.1

59. anteisoheptadecanoyl-phosphatidylserine decarboxylase (rxn10233_c0), EC 4.1.1.65
   2 H+ + Dianteisoheptadecanoylphosphatidylserine => Dianteisoheptadecanoylphosphatidylethanolamine + CO2  (cytosol)
   Genes: EOS09381.1

60. 6-methyl-trans-oct-2-enoyl-ACP:NAD+ oxidoreductase (A-specific) (rxn05434_c0), EC 1.3.1.0
   6-methyl-trans-oct-2-enoyl-ACP + NADH + H+ => 6-methyl-octanoyl-ACP + NAD  (cytosol)
   Genes: EOS11780.1

61. 5-methyl-3-hydroxy-hexanoyl-ACP hydro-lyase (rxn05386_c0), EC 4.2.1.0
   5-methyl-3-hydroxy-hexanoyl-ACP <=> 5-methyl-trans-hex-2-enoyl-ACP + H2O  (cytosol)
   Genes: EOS14293.1

62. 5-methyl-trans-hex-2-enoyl-ACP:NAD+ oxidoreductase (A-specific) (rxn05439_c0), EC 1.3.1.0
   NADH + H+ + 5-methyl-trans-hex-2-enoyl-ACP => 5-methyl-hexanoyl-ACP + NAD  (cytosol)
   Genes: EOS11780.1

63. Glycerophosphodiester phosphodiesterase (Glycerophosphoglycerol) (rxn08669_c0), EC 3.1.4.46
   Glycerophosphoglycerol + H2O => Glycerol-3-phosphate + Glycerol + H+  (cytosol)
   Genes: EOS15210.1

64. Glycerophosphodiester phosphodiesterase (Glycerophosphoserine) (rxn08668_c0), EC 3.1.4.46
   Glycerophosphoserine + H2O <=> L-Serine + H+ + Glycerol-3-phosphate  (cytosol)
   Genes: EOS15210.1

65. isohexadecanoyl-CDPdiacylglycerol-serine O-phosphatidyltransferase (rxn10231_c0), EC 2.7.8.8
   CDP-1,2-diisohexadecanoylglycerol + L-Serine => Diisohexadecanoylphosphatidylserine + CMP + 2 H+  (cytosol)
   Genes: EOS09382.1

66. isohexadecanoyl-phosphatidylserine decarboxylase (rxn10237_c0), EC 4.1.1.65
   2 H+ + Diisohexadecanoylphosphatidylserine => Diisohexadecanoylphosphatidylethanolamine + CO2  (cytosol)
   Genes: EOS09381.1

67. isotetradecanoyl-CDPdiacylglycerol-serine O-phosphatidyltransferase (rxn10228_c0), EC 2.7.8.8
   CDP-1,2-diisotetradecanoylglycerol + L-Serine => Diisotetradecanoylphosphatidylserine + CMP + 2 H+  (cytosol)
   Genes: EOS09382.1

68. isotetradecanoyl-phosphatidylserine decarboxylase (rxn10234_c0), EC 4.1.1.65
   2 H+ + Diisotetradecanoylphosphatidylserine => Diisotetradecanoylphosphatidylethanolamine + CO2  (cytosol)
   Genes: EOS09381.1

69. Phosphatidylserine syntase (n-C16:1) (rxn09209_c0), EC 2.7.8.8
   CDP-1,2-dihexadec-9-enoylglycerol + L-Serine => phosphatidylserine dihexadec-9-enoyl + CMP + 2 H+  (cytosol)
   Genes: EOS09382.1

70. Phosphatidylserine decarboxylase (n-C16:1) (rxn09201_c0), EC 4.1.1.65
   2 H+ + phosphatidylserine dihexadec-9-enoyl => phosphatidylethanolamine dihexadec-9enoyl + CO2  (cytosol)
   Genes: EOS09381.1

71. anteisopentadecanoyl-CDPdiacylglycerol-serine O-phosphatidyltransferase (rxn10230_c0), EC 2.7.8.8
   CDP-1,2-dianteisopentadecanoylglycerol + L-Serine => Dianteisopentadecanoylphosphatidylserine + CMP + 2 H+  (cytosol)
   Genes: EOS09382.1

72. anteisopentadecanoyl-phosphatidylserine decarboxylase (rxn10236_c0), EC 4.1.1.65
   2 H+ + Dianteisopentadecanoylphosphatidylserine => Dianteisopentadecanoylphosphatidylethanolamine + CO2  (cytosol)
   Genes: EOS09381.1

73. Phosphatidylserine syntase (n-C18:0) (rxn09210_c0), EC 2.7.8.8
   L-Serine + CDP-1,2-dioctadecanoylglycerol => CMP + 2 H+ + phosphatidylserine dioctadecanoyl  (cytosol)
   Genes: EOS09382.1

74. Phosphatidylserine decarboxylase (n-C18:0) (rxn09202_c0), EC 4.1.1.65
   phosphatidylserine dioctadecanoyl + 2 H+ => phosphatidylethanolamine dioctadecanoyl + CO2  (cytosol)
   Genes: EOS09381.1

75. Phosphatidylserine syntase (n-C12:0) (rxn09205_c0), EC 2.7.8.8
   L-Serine + CDP-1,2-didodecanoylglycerol => CMP + 2 H+ + phosphatidylserine didodecanoyl  (cytosol)
   Genes: EOS09382.1

76. Phosphatidylserine decarboxylase (n-C12:0) (rxn09197_c0), EC 4.1.1.65
   phosphatidylserine didodecanoyl + 2 H+ => phosphatidylethanolamine didodecanoyl + CO2  (cytosol)
   Genes: EOS09381.1

77. isopentadecanoyl-CDPdiacylglycerol-serine O-phosphatidyltransferase (rxn10229_c0), EC 2.7.8.8
   CDP-1,2-diisopentadecanoylglycerol + L-Serine => CMP + 2 H+ + Diisopentadecanoylphosphatidylserine  (cytosol)
   Genes: EOS09382.1

78. isopentadecanoyl-phosphatidylserine decarboxylase (rxn10235_c0), EC 4.1.1.65
   Diisopentadecanoylphosphatidylserine + 2 H+ => Diisopentadecanoylphosphatidylethanolamine + CO2  (cytosol)
   Genes: EOS09381.1

79. isoheptadecanoyl-CDPdiacylglycerol-serine O-phosphatidyltransferase (rxn10226_c0), EC 2.7.8.8
   CDP-1,2-diisoheptadecanoylglycerol + L-Serine => Diisoheptadecanoylphosphatidylserine + CMP + 2 H+  (cytosol)
   Genes: EOS09382.1

80. isoheptadecanoyl-phosphatidylserine decarboxylase (rxn10232_c0), EC 4.1.1.65
   2 H+ + Diisoheptadecanoylphosphatidylserine => Diisoheptadecanoylphosphatidylethanolamine + CO2  (cytosol)
   Genes: EOS09381.1

81. Phosphatidylserine syntase (n-C18:1) (rxn09211_c0), EC 2.7.8.8
   L-Serine + CDP-1,2-dioctadec-11-enoylglycerol => phosphatidylserine dioctadec-11-enoyl + CMP + 2 H+  (cytosol)
   Genes: EOS09382.1

82. Phosphatidylserine decarboxylase (n-C18:1) (rxn09203_c0), EC 4.1.1.65
   2 H+ + phosphatidylserine dioctadec-11-enoyl => phosphatidylethanolamine dioctadec-11-enoyl + CO2  (cytosol)
   Genes: EOS09381.1

83. Phosphatidylserine syntase (n-C16:0) (rxn09208_c0), EC 2.7.8.8
   L-Serine + CDP-1,2-dihexadecanoylglycerol => CMP + 2 H+ + phosphatidylserine dihexadecanoyl  (cytosol)
   Genes: EOS09382.1

84. Phosphatidylserine decarboxylase (n-C16:0) (rxn09200_c0), EC 4.1.1.65
   phosphatidylserine dihexadecanoyl + 2 H+ => phosphatidylethanolamine dihexadecanoyl + CO2  (cytosol)
   Genes: EOS09381.1

85. glycerol-3-phosphate acyltransferase (C16:0) (rxn08549_c0), EC 2.3.1.15
   Palmitoyl-ACP + 2 H+ + Glycerol-3-phosphate => 1-hexadecanoyl-sn-glycerol 3-phosphate + ACP  (cytosol)
   Genes: EOS16495.1 or EOS16465.1 or EOS12481.1 or EOS16471.1

86. Phosphatidylglycerol synthase (n-C18:0) (rxn09113_c0), EC 2.7.8.5
   Glycerol-3-phosphate + CDP-1,2-dioctadecanoylglycerol => CMP + Phosphatidylglycerophosphate dioctadecanoyl  (cytosol)

87. phosphatidylglycerol phosphate phosphatase (n-C18:0) (rxn09106_c0), EC 3.1.3.27
   Phosphatidylglycerophosphate dioctadecanoyl + H2O => Phosphate + H+ + Phosphatidylglycerol dioctadecanoyl  (cytosol)

88. stearoyl-cardiolipin synthase (rxn10336_c0)
   2 Phosphatidylglycerol dioctadecanoyl => Glycerol + Stearoylcardiolipin (B. subtilis)  (cytosol)

89. NADH dehydrogenase (menaquinone-8 & 0 protons) (rxn08971_c0), EC 1.6.5.3
   Menaquinone 8 + NADH + H+ => Menaquinol 8 + NAD  (cytosol)
   Genes: EOS12365.1 or EOS11816.1

90. 7-methyl-3-hydroxy-octanoyl-ACP hydro-lyase (rxn05390_c0), EC 4.2.1.0
   7-methyl-3-hydroxy-octanoyl-ACP <=> H2O + 7-methyl-trans-oct-2-enoyl-ACP  (cytosol)
   Genes: EOS14293.1

91. 7-methyl-trans-oct-2-enoyl-ACP:NAD+ oxidoreductase (A-specific) (rxn05440_c0), EC 1.3.1.0
   NADH + 7-methyl-trans-oct-2-enoyl-ACP + H+ => NAD + 7-methyl-octanoyl-ACP  (cytosol)
   Genes: EOS11780.1

92. 12-methyl-trans-tetra-dec-2-enoyl-ACP:NAD+ oxidoreductase (A-specific) (rxn05437_c0), EC 1.3.1.0
   12-methyl-trans-tetra-dec-2-enoyl-ACP + NADH + H+ => 12-methyl-tetra-decanoyl-ACP + NAD  (cytosol)
   Genes: EOS11780.1

93. ATP:L-selenomethione S-adenosyltransferase (rxn03264_c0), EC 2.5.1.6
   Selenomethionine + H2O + ATP => Se-Adenosylselenomethionine + Phosphate + PPi + H+  (cytosol)
   Genes: EOS15125.1

94. NAD kinase (dTTP) (rxn10060_c0), EC 2.7.1.23
   TTP + NAD => dTDP + NADP + H+  (cytosol)
   Genes: EOS15037.1

95. methionyl aminopeptidase (rxn12638_c0)
   gly-pro-L + H2O => L-Proline + Glycine  (cytosol)
   Genes: EOS14817.1 or EOS10223.1 or EOS11629.1 or EOS11629.1 or EOS15225.1 or EOS15226.1

96. proline oxidase (rxn13741_c0), EC 1.5.1.2
   L-Proline + Ubiquinone-8 => H+ + 1-Pyrroline-5-carboxylate + Ubiquinol-8  (cytosol)
   Genes: EOS12328.1

97. FACOAL150(anteiso) (rxn05248_c0), EC 6.2.1.3
   fa4 + ATP + CoA => fa4coa + PPi + AMP  (cytosol)
   Genes: EOS11345.1 or EOS12050.1 or EOS12482.1 or EOS12752.1 or EOS09452.1 or EOS12364.1

98. isopentadecanoyl-Diacylglycerol kinase (rxn10256_c0), EC 2.7.1.107
   1,2-Diisopentadecanoyl-sn-glycerol + ATP <=> 1,2-diisopentadecanoyl-sn-glycerol 3-phosphate + ADP  (cytosol)
   Genes: EOS11848.1

99. isopentadecanoyl-phosphatidate cytidylyltransferase (rxn10223_c0), EC 2.7.7.41
   CTP + 1,2-diisopentadecanoyl-sn-glycerol 3-phosphate => PPi + H+ + CDP-1,2-diisopentadecanoylglycerol  (cytosol)
   Genes: EOS09346.1

100. 8-methyl-trans-dec-2-enoyl-ACP:NAD+ oxidoreductase (A-specific) (rxn05435_c0), EC 1.3.1.0
   8-methyl-trans-dec-2-enoyl-ACP + NADH + H+ => 8-methyl-decanoyl-ACP + NAD  (cytosol)
   Genes: EOS11780.1

101. diacylglycerol kinase (n-C18:1) (rxn08300_c0), EC 2.7.1.107
   1,2-Diacyl-sn-glycerol dioctadec-11-enoyl + ATP <=> 1,2-dioctadec-11-enoyl-sn-glycerol 3-phosphate + ADP  (cytosol)
   Genes: EOS11848.1

102. CDP-diacylglycerol synthetase (n-C18:1) (rxn08312_c0), EC 2.7.7.41
   CTP + 1,2-dioctadec-11-enoyl-sn-glycerol 3-phosphate => CDP-1,2-dioctadec-11-enoylglycerol + PPi + H+  (cytosol)
   Genes: EOS09346.1

103. diacylglycerol kinase (n-C16:0) (rxn08297_c0), EC 2.7.1.107
   1,2-Diacyl-sn-glycerol dihexadecanoyl + ATP => 1,2-dihexadecanoyl-sn-glycerol 3-phosphate + ADP  (cytosol)
   Genes: EOS11848.1

104. CDP-diacylglycerol synthetase (n-C16:0) (rxn08309_c0), EC 2.7.7.41
   CTP + 1,2-dihexadecanoyl-sn-glycerol 3-phosphate => CDP-1,2-dihexadecanoylglycerol + PPi + H+  (cytosol)
   Genes: EOS09346.1

105. 14-methyl-trans-pentadec-2-enoyl-ACP:NAD+ oxidoreductase (A-specific) (rxn05450_c0), EC 1.3.1.0
   14-methyl-trans-pentadec-2-enoyl-ACP + NADH + H+ => 14-methyl-pentadecanoyl-ACP + NAD  (cytosol)
   Genes: EOS11780.1

106. 13-methyl-trans-tetra-dec-2-enoyl-ACP:NAD+ oxidoreductase (A-specific) (rxn05443_c0), EC 1.3.1.0
   13-methyl-trans-tetra-dec-2-enoyl-ACP + NADH + H+ => 13-methyl-tetra-decanoyl-ACP + NAD  (cytosol)
   Genes: EOS11780.1

107. isoheptadecanoyl-lipoteichoic acid synthesis (n=24), linked, unsubstituted (rxn10292_c0), EC 2.7.8.12
   Diglucosyl-1,2 diisoheptadecanoylglycerol + 24 CDPglycerol <=> Isoheptadecanoyllipoteichoic acid (n=24), linked, unsubstituted + 24 CMP + 24 H+  (cytosol)
   Genes: EOS14906.1

108. Undecaprenyl-diphospho-N-acetylmuramoyl-(N-acetylglucosamine)- (rxn03406_c0), EC 6.3.1.2
   Undecaprenyl-diphospho-N-acetylmuramoyl-(N-acetylglucosamine)-L-alanyl-D-glutamyl-L-lysyl-D-alanyl-D-alanine + ATP + NH3 => Undecaprenyl-diphospho-N-acetylmuramoyl-(N-acetylglucosamine)-L-alanyl-D-glutaminyl-L-lysyl-D-alanyl-D-alanine + ADP + Phosphate + H+  (cytosol)
   Genes: EOS10365.1

109. myo-Inositol-1-phosphate synthase (rxn00609_c0)
   Inositol 1-phosphate <=> D-glucose-6-phosphate  (cytosol)
   Genes: EOS13630.1

110. 10-methyl-trans-undec-2-enoyl-ACP:NAD+ oxidoreductase (A-specific) (rxn05448_c0), EC 1.3.1.0
   10-methyl-trans-undec-2-enoyl-ACP + NADH + H+ => 10-methyl-undecanoyl-ACP + NAD  (cytosol)
   Genes: EOS11780.1

111. 6-methyl-trans-hept-2-enoyl-ACP:NAD+ oxidoreductase (A-specific) (rxn05446_c0), EC 1.3.1.0
   6-methyl-trans-hept-2-enoyl-ACP + NADH + H+ => 6-methyl-heptanoyl-ACP + NAD  (cytosol)
   Genes: EOS11780.1

112. stearoyl-lipoteichoic acid synthesis (n=24), linked, unsubstituted (rxn10291_c0), EC 2.7.8.12
   Diglucosyl-1,2 distearoylglycerol + 24 CDPglycerol <=> Stearoyllipoteichoic acid (n=24), linked, unsubstituted + 24 CMP + 24 H+  (cytosol)
   Genes: EOS14906.1

113. stearoyl-lipoteichoic acid synthesis (n=24), linked, N-acetylglucosamine substituted (rxn10309_c0), EC 2.7.8.-
   24 UDP-N-acetylglucosamine + Stearoyllipoteichoic acid (n=24), linked, unsubstituted <=> Stearoyllipoteichoic acid (n=24), linked, N-acetyl-D-glucosamine + 24 UDP  (cytosol)
   Genes: EOS08970.1 or EOS09571.1

114. stearoyl-lipoteichoic acid synthesis (n=24), linked, glucose substituted (rxn10300_c0), EC 2.4.1.52
   24 UDP-glucose + Stearoyllipoteichoic acid (n=24), linked, unsubstituted <=> Stearoyllipoteichoic acid (n=24), linked, glucose substituted + 24 UDP  (cytosol)
   Genes: EOS13064.1 or EOS12190.1

115. 11-methyl-3-hydroxy-dodecanoyl-ACP hydro-lyase (rxn05398_c0), EC 4.2.1.0
   11-methyl-3-hydroxy-dodecanoyl-ACP <=> 11-methyl-trans-dodec-2-enoyl-ACP + H2O  (cytosol)
   Genes: EOS14293.1

116. 11-methyl-trans-dodec-2-enoyl-ACP:NAD+ oxidoreductase (A-specific) (rxn05442_c0), EC 1.3.1.0
   NADH + H+ + 11-methyl-trans-dodec-2-enoyl-ACP => 11-methyl-dodecanoyl-ACP + NAD  (cytosol)
   Genes: EOS11780.1

117. guanylate kinase (GMP:dATP) (rxn09562_c0)
   H+ + dATP + GMP <=> GDP + dADP  (cytosol)
   Genes: EOS08788.1

118. RNA transcription (rxn13784_c0)
   => RNA transcription  (cytosol)
   Genes: (EOS14789.1 or EOS14788.1) and EOS15129.1 and EOS16493.1 and EOS12769.1 and EOS14823.1 and (EOS14789.1 or EOS14788.1) and EOS14662.1 and EOS16549.1

119. 3-hydroxyacyl-[acyl-carrier-protein] dehydratase (n-C12:1) (rxn07976_c0), EC 4.2.1.61
   (R)-3-hydroxy-cis-dodec-5-enoyl-[acyl-carrier protein] <=> trans-3-cis-5-dodecenoyl-[acyl-carrier protein] + H2O  (cytosol)
   Genes: EOS14293.1

120. murein D,D-carboxypeptidase (murein5p4p) (periplasm) (rxn08893_c0), EC 3.4.16.4
   two linked disacharide pentapeptide and tetrapeptide murein units (uncrosslinked, middle of chain) + H2O <=> D-Alanine + two linked disacharide tetrapeptide murein units (uncrosslinked, middle of chain)  (cytosol)
   Genes: EOS16647.1